# Chlorocyclohexane and chlorobenzene degradation - Ralstonia pickettii 12J
KEGG pathway rpi00361
Organism: Ralstonia pickettii 12J (Prokaryotes > Bacteria > Betaproteobacteria > Ralstonia)
The steps and any description are KEGG's general ones. This genome's genes are matched to them by orthology.
Class: Metabolism > Xenobiotics biodegradation and metabolism

Benzene degradation, benzene => catechol (module M00548, complete in this genome):
1. Benzene => Phenol. Benzene + Oxygen + NADH + H+ <=> Phenol + NAD+ + H2O (R10042, EC 1.14.13.244). Catalysed by phenol/toluene 2-monooxygenase (NADH) P3/A3: Rpic_4628; phenol/toluene 2-monooxygenase (NADH) P1/A1: Rpic_4630; phenol/toluene 2-monooxygenase (NADH) P2/A2: Rpic_4629; phenol/toluene 2-monooxygenase (NADH) P4/A4: Rpic_4627; phenol/toluene 2-monooxygenase (NADH) P5/A5: Rpic_4626; phenol/toluene 2-monooxygenase (NADH) P0/A0: Rpic_4631.
2. Phenol => Catechol. Phenol + Oxygen + NADH + H+ <=> Catechol + NAD+ + H2O (R10043, EC 1.14.13.244). Catalysed by phenol/toluene 2-monooxygenase (NADH) P3/A3: Rpic_4628; phenol/toluene 2-monooxygenase (NADH) P1/A1: Rpic_4630; phenol/toluene 2-monooxygenase (NADH) P2/A2: Rpic_4629; phenol/toluene 2-monooxygenase (NADH) P4/A4: Rpic_4627; phenol/toluene 2-monooxygenase (NADH) P5/A5: Rpic_4626; phenol/toluene 2-monooxygenase (NADH) P0/A0: Rpic_4631.

Further reactions:
- Chloranil => Tetrachlorohydroquinone. Tetrachlorohydroquinone + NAD+ <=> Chloranil + NADH + H+ (R11585, EC 1.1.1.404). Catalysed by tetrachlorobenzoquinone reductase: Rpic_4500.
- 2,5-Dichloro-carboxymethylenebut-2-en-4-olide => 2,5-Dichloro-4-oxohex-2-enedioate. 2,5-Dichloro-carboxymethylenebut-2-en-4-olide + H2O <=> 2,5-Dichloro-4-oxohex-2-enedioate (R06835, EC 3.1.1.45). Catalysed by carboxymethylenebutenolidase: Rpic_2433.
- Chloroacetic acid => Glycolate. Chloroacetic acid + H2O <=> Glycolate + Hydrochloric acid (R05287, EC 3.8.1.2, 3.8.1.3). Catalysed by 2-haloacid dehalogenase: Rpic_1235; haloacetate dehalogenase: Rpic_0098.
- cis-2-Chloro-4-carboxymethylenebut-2-en-1,4-olide => 2-Chloromaleylacetate. cis-2-Chloro-4-carboxymethylenebut-2-en-1,4-olide + H2O <=> 2-Chloromaleylacetate (R05511, EC 3.1.1.45). Catalysed by carboxymethylenebutenolidase: Rpic_2433.
- trans-4-Carboxymethylenebut-2-en-4-olide => 2-Maleylacetate. trans-4-Carboxymethylenebut-2-en-4-olide + H2O <=> 2-Maleylacetate (R06838, EC 3.1.1.45). Catalysed by carboxymethylenebutenolidase: Rpic_2433.
- 4-Chlorocatechol => 3-Chloro-cis,cis-muconate. 4-Chlorocatechol + Oxygen <=> 3-Chloro-cis,cis-muconate (R04258, EC 1.13.11.1). Catalysed by catechol 1,2-dioxygenase: Rpic_1363.
- cis-4-Carboxymethylenebut-2-en-4-olide => 2-Maleylacetate. cis-4-Carboxymethylenebut-2-en-4-olide + H2O <=> 2-Maleylacetate (R03893, EC 3.1.1.45). Catalysed by carboxymethylenebutenolidase: Rpic_2433.
- 3-Chloro-cis,cis-muconate => Protoanemonin. 3-Chloro-cis,cis-muconate <=> Protoanemonin + Hydrochloric acid + CO2 (R05390, EC 5.5.1.1). Catalysed by muconate cycloisomerase: Rpic_1361.
- Protoanemonin => cis-Acetylacrylate. Protoanemonin + H2O <=> cis-Acetylacrylate (R05510, EC 3.1.1.45). Catalysed by carboxymethylenebutenolidase: Rpic_2433.
- 4-Chlorocatechol => 5-Chloro-2-hydroxymuconic semialdehyde. 4-Chlorocatechol + Oxygen <=> 5-Chloro-2-hydroxymuconic semialdehyde (R05406, EC 1.13.11.2). Catalysed by catechol 2,3-dioxygenase: Rpic_4624.
- Tetrachlorocatechol => Tetrachloro-cis,cis-muconate. Tetrachlorocatechol + Oxygen <=> Tetrachloro-cis,cis-muconate (R09134, EC 1.13.11.1). Catalysed by catechol 1,2-dioxygenase: Rpic_1363.
- 2,3,5-Trichlorodienelactone => 2,3,5-Trichloromaleylacetate. 2,3,5-Trichlorodienelactone + H2O <=> 2,3,5-Trichloromaleylacetate (R09136, EC 3.1.1.45). Catalysed by carboxymethylenebutenolidase: Rpic_2433.

Modules complete in this genome:
- Benzene degradation, benzene => catechol (M00548)
